Cytophaga hutchinsonii ATCC 33406 (ModelSEED/ProjectNotebooks), a genome-scale metabolic model of Cytophaga hutchinsonii ATCC 33406: subsystems with one or two reactions
The model file names no subsystems; reactions are grouped by the subsystem or pathway that their identifiers have in BiGG, VMH, KEGG or MetaCyc, so a group may be only a fragment of its pathway.

Lysine degradation
1. 6-Amino-2-oxohexanoate cyclation (rxn02916)
   2-Oxo-6-aminocaproate -> H2O + delta1-Piperideine-2-carboxylate + H+  (cytosol)
   Genes: none (spontaneous)
2. Butanoyl-CoA:(acceptor) 2,3-oxidoreductase (rxn00868), EC 1.3.1.44, 1.3.8.1
   Crotonyl-CoA + H+ + NADH -> NAD + Butyryl-CoA  (cytosol)
   Genes: peg_3237 or peg_3647 or peg_3417

L-lysine biosynthesis I
1. L-Aspartate-4-semialdehyde hydro-lyase (adding pyruvate and (rxn01644), EC 4.2.1.52
   Pyruvate + L-Aspartate4-semialdehyde -> 2 H2O + H+ + Dihydrodipicolinate  (cytosol)
   Genes: peg_1251

enterobacterial common antigen biosynthesis
1. UDP-N-acetylglucosamine:undecaprenylphosphate N-acetylglucosamine -1-phosphate transferase (rxn08040), EC 2.7.8.33
   Undecaprenylphosphate + UDP-N-acetylglucosamine <-> Undecaprenyl diphospho N-acetyl-glucosamine + UMP  (cytosol)
   Genes: peg_154 or peg_2769

Carbon fixation in photosynthetic organisms
1. D-Fructose 6-phosphate:D-glyceraldehyde-3-phosphate glycolaldehyde (rxn00785), EC 2.2.1.1
   Glyceraldehyde3-phosphate + D-fructose-6-phosphate <-> D-Erythrose4-phosphate + D-Xylulose5-phosphate  (cytosol)
   Genes: peg_1809 and peg_1810
2. Sedoheptulose 1,7-bisphosphate D-glyceraldehyde-3-phosphate-lyase (rxn01334), EC 4.1.2.-, 4.1.2.13
   Sedoheptulose 1,7-bisphosphate <-> D-Erythrose4-phosphate + Glycerone-phosphate  (cytosol)
   Genes: peg_2926 or peg_1281

Tropane, piperidine and pyridine alkaloid biosynthesis
1. 2-Aminoadipate 6-semialdehyde (rxn01664), EC 1.4.1.18
   2-Aminoadipate 6-semialdehyde -> H2O + delta1-Piperideine-6-L-carboxylate + H+  (cytosol)
   Genes: none (spontaneous)

rubber biosynthesis
1. Farnesyl diphosphate:Isopentenyl diphosphate farnesyl transferase (rxn03843), EC 2.5.1.-
   Farnesyldiphosphate + Isopentenyldiphosphate -> PPi + trans,trans,cis-Geranylgeranyl diphosphate  (cytosol)
   Genes: peg_3252

Synthesis and degradation of ketone bodies
1. (S)-3-Hydroxy-3-methylglutaryl-CoA acetoacetate-lyase (rxn00991), EC 4.1.3.4
   HMG-CoA <-> Acetoacetate + Acetyl-CoA  (cytosol)
   Genes: peg_1369

Butanoate metabolism
1. Acetoacetate:CoA ligase (AMP-forming) (rxn00988), EC 6.2.1.16
   Acetoacetate + ATP + H+ + CoA -> AMP + PPi + Acetoacetyl-CoA  (cytosol)
   Genes: peg_2847
2. rxn02527, EC 1.1.1.-
   H+ + Butanal + NADH <-> NAD + n-Butanol  (cytosol)
   Genes: peg_2253

Glycerolipid metabolism
1. Glycerol:NAD+ oxidoreductase (rxn00763), EC 1.1.1.-, 1.1.1.1, 1.1.1.21
   Glycerol + NAD <-> H+ + D-Glyceraldehyde + NADH  (cytosol)
   Genes: peg_2074

pyruvate to cytochrome bo oxidase electron transfer
1. pyruvate oxidase (rxn09167), EC 1.2.2.2, 1.2.5.1
   Pyruvate + H2O + Ubiquinone-8 -> Acetate + CO2 + Ubiquinol-8  (cytosol)
   Genes: peg_2158

Glutathione metabolism
1. glutathione hydralase (periplasmic) (rxn00350), EC 2.3.2.2, 3.4.19.13
   GSH + H2O <-> L-Glutamate + Cys-Gly  (cytosol)
   Genes: GAP
2. membrane alanyl aminopeptidase (rxn00650), EC 3.4.11.1, 3.4.11.2, 3.4.11.23
   H2O + Cys-Gly <-> L-Cysteine + Glycine  (cytosol)
   Genes: peg_2265 or peg_3001

beta-Alanine metabolism
1. L-Aspartate 1-carboxy-lyase (rxn00346), EC 4.1.1.11, 4.1.1.15
   H+ + L-Aspartate -> CO2 + beta-Alanine  (cytosol)
   Genes: peg_3654
2. (R)-Pantoate:beta-alanine ligase (AMP-forming) (rxn01791), EC 6.3.2.1
   ATP + Pantoate + beta-Alanine -> AMP + PPi + PAN  (cytosol)
   Genes: peg_3655

catechol degradation to beta-ketoadipate
1. 2,5-Dihydro-5-oxofuran-2-acetate lyase (decyclizing) (rxn02782), EC 5.5.1.1
   Muconolactone <-> cis,cis-Muconate + H+  (cytosol)
   Genes: peg_2055 or peg_1588

Benzoate degradation
1. (S)-3-Hydroxybutanoyl-CoA:NADP+ oxidoreductase (rxn01452), EC 1.1.1.157
   (S)-3-Hydroxybutyryl-CoA + NADP <-> H+ + Acetoacetyl-CoA + NADPH  (cytosol)
   Genes: peg_1934
2. 4-oxalocrotonate tautomerase (rxn02788), EC 5.3.2.-, 5.3.2.6
   2-Hydroxymuconate <-> 4-Oxalocrotonate  (cytosol)
   Genes: peg_1505

Lipid A-core biosynthesis (E. coli K-12)
1. heptosyltransferase I (LPS core synthesis) (rxn08710), EC 2.4.-.-
   ADP-L-glycero-D-manno-heptose + kdo2-lipid a <-> heptosyl-kdo2-lipidA + ADP  (cytosol)
   Genes: INITIAL
2. heptosyltransferase II (LPS core synthesis) (rxn08711), EC 2.-.-.-
   heptosyl-kdo2-lipidA + ADP-L-glycero-D-manno-heptose <-> heptosyl-heptosyl-kdo2-lipidA + ADP  (cytosol)
   Genes: peg_74 or peg_1601

Aminobenzoate degradation
1. 4-Nitrophenyl phosphate phosphohydrolase (rxn02166), EC 3.1.3.1, 3.1.3.2, 3.1.3.41
   H2O + 4-Nitrophenyl phosphate -> H+ + PNP + Phosphate  (cytosol)
   Genes: peg_708

aerobic respiration I (cytochrome c)
1. NADH dehydrogenase (ubiquinone-8 ) (rxn08975), EC 1.6.5.2, 1.6.5.3, 1.6.5.9
   H+ + Ubiquinone-8 + NADH -> NAD + Ubiquinol-8  (cytosol)
   Genes: peg_240
2. succinate dehydrogenase (irreversible) (rxn09272), EC 1.3.5.1, 1.3.99.1
   Ubiquinone-8 + Succinate <-> Fumarate + Ubiquinol-8  (cytosol)
   Genes: peg_2375 and peg_2374

superpathway of purine nucleotides de novo biosynthesis II
1. glycinamide ribonucleotide transformylase (rxn04783), EC 2.1.2.-
   Formate + ATP + GAR -> N-Formyl-GAR + H+ + ADP + Phosphate  (cytosol)
   Genes: GAP

ophiobolin F biosynthesis
1. GGTT (rxn05287), EC 2.5.1.81
   Geranylgeranyl diphosphate + Isopentenyldiphosphate -> pendp + PPi  (cytosol)
   Genes: peg_2186 or peg_439

glycerol-3-phosphate to cytochrome bo oxidase electron transfer
1. glycerol-3-phosphate dehydrogenase (ubiquinone-8) (rxn08556), EC 1.1.5.3, 1.1.99.5
   Glycerol-3-phosphate + Ubiquinone-8 -> Glycerone-phosphate + Ubiquinol-8  (cytosol)
   Genes: peg_960
2. glycerol-3-phosphate dehydrogenase (demethylmenaquinone-8) (rxn08558), EC 1.1.5.3, 1.1.99.5
   2-Demethylmenaquinone 8 + Glycerol-3-phosphate -> Glycerone-phosphate + 2-Demethylmenaquinol 8  (cytosol)
   Genes: peg_960

superpathway of histidine, purine, and pyrimidine biosynthesis
1. dihydoorotic acid dehydrogenase (quinone8) (rxn08335), EC 1.3.3.1, 1.3.5.2
   S-Dihydroorotate + Ubiquinone-8 -> Orotate + Ubiquinol-8  (cytosol)
   Genes: peg_2593

superpathway of chorismate metabolism
1. 1,4-dihydroxy-2-naphthoate octaprenyltransferase (rxn08333), EC 2.5.1.74
   Farnesylfarnesylgeraniol + H+ + 1-4-Dihydroxy-2-naphthoate -> PPi + CO2 + 2-Demethylmenaquinol 8  (cytosol)
   Genes: peg_313
2. GTP 7,8-8,9-dihydrolase (rxn00299), EC 3.5.4.16
   H2O + GTP -> Formate + 7,8-Dihydroneopterin 3'-triphosphate + H+  (cytosol)
   Genes: peg_1272 or peg_1015 or peg_912

D-Alanine metabolism
1. L-Alanine racemase (rxn00283), EC 5.1.1.1
   L-Alanine <-> D-Alanine  (cytosol)
   Genes: GAP
2. D-AlanineD-Alanine ligase (ADP-forming) (rxn00851), EC 6.3.2.4
   ATP + 2 D-Alanine -> H+ + ADP + Ala-Ala + Phosphate  (cytosol)
   Genes: peg_881

trehalose biosynthesis I
1. UDPglucose:D-glucose-6-phosphate 1-alpha-D-glucosyltransferase (rxn00605), EC 2.4.1.15
   UDP-glucose + D-glucose-6-phosphate <-> Trehalose 6-phosphate + UDP  (cytosol)
   Genes: peg_384

Sulfur metabolism
1. adenosine 3',5'-bisphosphate,sulfite:oxidized-thioredoxin oxidoreductase (rxn05239), EC 1.8.4.8
   trdrd + 3-phosphoadenylylsulfate -> Adenosine 3-5-bisphosphate + trdox + Sulfite  (cytosol)
   Genes: peg_914

pyruvate fermentation to hexanol (engineered)
1. acyl-CoA dehydrogenase (hexanoyl-CoA) (rxn10010), EC 1.3.1.44
   H+ + (2E)-Hexenoyl-CoA + NADH -> NAD + Hexanoyl-CoA  (cytosol)
   Genes: peg_3237 or peg_3647 or peg_3417

Pentose and glucuronate interconversions
1. UDPglucose:NAD+ oxidoreductase (rxn00211), EC 1.1.1.22
   H2O + UDP-glucose + 2 NAD <-> 3 H+ + UDPglucuronate + 2 NADH  (cytosol)
   Genes: peg_3236 or peg_857

superoxide radicals degradation
1. Superoxide:superoxide oxidoreductase (rxn00206), EC 1.15.1.1
   2 O2- -> O2 + H2O2  (cytosol)
   Genes: peg_99

long-chain fatty acid activation
1. fatty-acid--CoA ligase (octadecanoate) (rxn09449), EC 6.2.1.3
   ATP + H+ + ocdca + CoA -> strcoa + AMP + PPi  (cytosol)
   Genes: peg_3423
2. fatty-acid--CoA ligase (tetradecanoate) (rxn05736), EC 6.2.1.3
   ATP + H+ + Myristic acid + CoA -> AMP + PPi + Myristoyl-CoA  (cytosol)
   Genes: peg_3423

superpathway of phospholipid biosynthesis I (bacteria)
1. stearoyl-glycerol-3-phosphate O-acyltransferase (rxn10204), EC 2.3.1.15
   strcoa + Glycerol-3-phosphate -> 1-octadecanoyl-sn-glycerol 3-phosphate + CoA  (cytosol)
   Genes: peg_3123 and peg_1544

Inositol phosphate metabolism
1. myo-Inositol 1-phosphate phosphahydrolase (rxn00881), EC 3.1.3.25
   H2O + Inositol 1-phosphate -> H+ + L-Inositol + Phosphate  (cytosol)
   Genes: peg_3108
2. myo-Inositol 4-phosphate phosphahydrolase (rxn00882), EC 3.1.3.25
   Inositol 4-phosphate + H2O -> H+ + L-Inositol + Phosphate  (cytosol)
   Genes: peg_3108

superpathway of (Kdo)2-lipid A biosynthesis
1. D-Arabinose-5-phosphate ketol-isomerase (rxn01117), EC 5.3.1.13
   D-Arabinose5-phosphate <-> D-Ribulose5-phosphate  (cytosol)
   Genes: peg_288

Carbon fixation pathways in prokaryotes
1. Succinate:(acceptor) oxidoreductase (rxn00288), EC 1.3.99.1
   FAD + Succinate <-> FADH2 + Fumarate  (cytosol)
   Genes: peg_2375 and peg_2374

sedoheptulose bisphosphate bypass
1. ATP:Sedoheptulose 7-phosphate 1-phosphotransferase (rxn01343), EC 2.7.1.11
   ATP + Sedoheptulose7-phosphate <-> Sedoheptulose 1,7-bisphosphate + ADP  (cytosol)
   Genes: peg_2660

ATP biosynthesis
1. ATP synthase (four protons for one ATP) (rxn10042), EC 3.6.3.14, 7.1.2.2
   4 H+ [extracellular space] + ADP [cytosol] + Phosphate [cytosol] <-> H2O [cytosol] + ATP [cytosol] + 3 H+ [cytosol]
   Genes: peg_166 and peg_320 and peg_167 and peg_321 and peg_168 and peg_170 and peg_171 and peg_169

(aminomethyl)phosphonate degradation
1. Pyrophosphate phosphohydrolase (rxn00001), EC 3.6.1.1
   H2O + PPi -> 2 H+ + 2 Phosphate  (cytosol)
   Genes: peg_1187 or peg_2973

aminopropanol phosphate biosynthesis II
1. L-2-amino-3-oxobutanoate decarboxylation (spontaneous) (rxn02666)
   H+ + L-2-Amino-acetoacetate -> CO2 + Aminoacetone  (cytosol)
   Genes: none (spontaneous)

1,3-propanediol biosynthesis (engineered)
1. D-glucose transport in via proton symport (rxn05573)
   D-Glucose [extracellular space] + H+ [extracellular space] <-> D-Glucose [cytosol] + H+ [cytosol]
   Genes: peg_3434 or peg_1573 or peg_735